Aromatic Compound degradation in an organism or community that the file does not name
Subsystem of 1338_or_mb1_mdr_rdr_dp_mb2_lib_bz_fix (JorgeAEP/JorgeEspejel_MasterThesis), a genome-scale metabolic model of an organism or community that the file does not name. It holds 5 reactions and 2 genes.
The model file names no subsystems; reactions are grouped by the subsystem or pathway that their identifiers have in BiGG, VMH, KEGG or MetaCyc, so a group may be only a fragment of its pathway.

- 4-Hydroxybenzoate + ATP + Coenzyme A => 4 hydroxybenoyl CoA + AMP + Diphosphate in the cytosol. 4-hydroxybenzoate--coenzyme A ligase (EC 6.2.1.27), no gene assigned.
- 4-Hydroxybenzoate + Succinyl-CoA <=> 4 hydroxybenoyl CoA + Succinate in the cytosol. Succinyl:4-hydroxybenzoate CoA transferase, encoded by JHFHOD_05105.
- Benzoate + 4 H+ + Succinyl-CoA <=> Benzoyl-CoA + Succinate in the cytosol. Succinyl:benzoate CoA transferase, encoded by JHFHOD_05105.
- Coenzyme A + 4 H+ + O-Succinylbenzoyl-CoA <=> Benzoyl-CoA + Succinyl-CoA in the cytosol. Benzoylsuccinyl-CoA thiolase, no gene assigned.
- (Hydroxymethylphenyl)succinyl-CoA + Nicotinamide adenine dinucleotide <=> H+ + Nicotinamide adenine dinucleotide - reduced + O-Succinylbenzoyl-CoA in the cytosol. 2-[hydroxy(phenyl)methyl]-succinyl-CoA dehydrogenase, encoded by JHFHOD_04562.